Tetrahydrobiopterin metabolism in Brevibacillus agri 5 2
Subsystem of AGORA2 Brevibacillus agri 5 2, a genome-scale metabolic model of Brevibacillus agri 5 2, version 2.01. It holds 3 reactions and 8 genes.

1. 6, 7-Dihydropteridine Reductase (DHPR), EC 1.5.1.34
   6,7-dihydrobiopterin + H+ + NADH → NAD+ + 5,6,7,8-tetrahydrobiopterin  (cytosol)
   Genes: g.240096.CDS.4899 or g.240096.CDS.2401 or g.240096.CDS.2240

2. GTP Cyclohydrolase I (GTPCI), EC 3.5.4.16
   GTP + H2O → 7,8-dihydroneopterin 3-triphosphate(4-) + Formate + H+  (cytosol)
   Genes: g.240096.CDS.233 or (g.240096.CDS.13 or g.240096.CDS.846 or g.240096.CDS.1233 or g.240096.CDS.4576)

3. NADPH:6, 7-Dihydropteridine Oxidoreductase Ec:1.5.1.34 (r0398)
   6,7-dihydrobiopterin + H+ + NADPH → NADP+ + 5,6,7,8-tetrahydrobiopterin  (cytosol)
   Genes: g.240096.CDS.2401 or g.240096.CDS.4899 or g.240096.CDS.2240

Genes: g.240096.CDS.4899, g.240096.CDS.2401, g.240096.CDS.2240, g.240096.CDS.233, g.240096.CDS.13, g.240096.CDS.846, g.240096.CDS.1233, g.240096.CDS.4576